One subsystem of sve_target_model_sco_complete (kaist-sbml/gem), a genome-scale metabolic model of an organism or community that the file does not name: 14 reactions and 44 genes.

1. Trans-aconitate methyltransferase, EC 2.1.1.144
   trans-Aconitate + S-Adenosyl-L-methionine => S-Adenosyl-L-homocysteine + E-3-carboxy-2-pentenedioate 6-methyl ester  (cytoplasm)
   Genes: SVEN_RS14625

2. catalase, EC 1.11.1.21, 1.11.1.6
   2 Hydrogen peroxide => O2 + 2 H2O  (cytoplasm)
   Genes: SVEN_RS00650 or SVEN_RS30190 or SVEN_RS24125 or SVEN_RS35915 or (SVEN_RS00650 and SVEN_RS30190 and SVEN_RS24125 and SVEN_RS35915 and SVEN_RS11365) or SVEN_RS00650 or SVEN_RS30190 or SVEN_RS24125 or SVEN_RS35915

3. crotonyl-CoA carboxylase/reductase
   Crotonoyl-CoA + NADPH + CO2 => (2S)-ethylmalonyl-CoA + NADP+  (cytoplasm)
   Genes: SVEN_RS31260

4. ethylmalonyl-CoA epimerase
   (2S)-ethylmalonyl-CoA <=> (2R)-ethylmalonyl-CoA  (cytoplasm)
   Genes: SVEN_RS25055

5. (2R)-ethylmalonyl-CoA CoA-carbonylmutase
   (2R)-ethylmalonyl-CoA <=> (2S)-methylsuccinyl-CoA  (cytoplasm)
   Genes: SVEN_RS22230 or SVEN_RS32585 or SVEN_RS25150 or SVEN_RS31255 or SVEN_RS22555

6. choline dehydrogenase, EC 1.1.1, 1.1.1.1
   NAD+ + Choline => NADH + H+ + Betaine aldehyde  (cytoplasm)
   Genes: SVEN_RS00580

7. betaine-aldehyde dehydrogenase, EC 1.2.1.8
   NAD+ + Betaine aldehyde + H2O => 2 H+ + NADH + Glycine betaine  (cytoplasm)
   Genes: SVEN_RS26395 or SVEN_RS10005 or SVEN_RS05885 or SVEN_RS06470 or SVEN_RS12415 or SVEN_RS22155 or SVEN_RS01540 or SVEN_RS22740 or SVEN_RS00585 or SVEN_RS27650 or SVEN_RS26525 or SVEN_RS00940 or SVEN_RS16190 or SVEN_RS02380 or SVEN_RS33565 or SVEN_RS15285 or SVEN_RS26455

8. betaine-aldehyde dehydrogenase, EC 1.2.1.8
   Betaine aldehyde + H2O + NADP+ => Glycine betaine + 2 H+ + NADPH  (cytoplasm)
   Genes: SVEN_RS26395 or SVEN_RS10005 or SVEN_RS05885 or SVEN_RS06470 or SVEN_RS12415 or SVEN_RS22155 or SVEN_RS01540 or SVEN_RS22740 or SVEN_RS00585 or SVEN_RS27650 or SVEN_RS26525 or SVEN_RS00940 or SVEN_RS16190 or SVEN_RS02380 or SVEN_RS33565 or SVEN_RS15285 or SVEN_RS26455

9. glutathione peridoxase, EC 1.11.1.9
   2 Reduced glutathione + Hydrogen peroxide => 2 H2O + Oxidized glutathione  (cytoplasm)
   Genes: SVEN_RS03850

10. HCO3 equilibration reaction, EC 4.2.1.1
   CO2 + H2O <=> Bicarbonate + H+  (cytoplasm)
   Genes: SVEN_RS08590 or SVEN_RS01860

11. Peroxidase (multiple substrates), EC 1.11.1.21, 1.11.1.6, 1.11.1.7
   Hydrogen peroxide + Methanol => Formaldehyde + 2 H2O  (cytoplasm)
   Genes: SVEN_RS36330 or SVEN_RS02535

12. superoxide dismutase, EC 1.15.1.1
   2 Superoxide anion + 2 H+ => Hydrogen peroxide + O2  (cytoplasm)
   Genes: SVEN_RS11895 or SVEN_RS24530

13. hydrogen peroxide reductase (thioredoxin), EC 1.11.1.15, 1.11.1.16
   Hydrogen peroxide + Reduced thioredoxin => Oxidized thioredoxin + 2 H2O  (cytoplasm)
   Genes: SVEN_RS13055 or SVEN_RS25260 or SVEN_RS18115 or SVEN_RS25260 or SVEN_RS18115

14. uricase, EC 1.7.3.3
   Urate + O2 + 2 H2O => CO2 + Hydrogen peroxide + Allantoin  (cytoplasm)
   Genes: SVEN_RS30220 and SVEN_RS12360 and SVEN_RS30225

Subsystem: Unassigned